One subsystem of AGORA2 Clostridium sp Marseille P299, a genome-scale metabolic model of Clostridium sp Marseille P299, version 2.01: 15 reactions and 18 genes.

- N(2)-acetyl-L-ornithine + 2-Oxoglutarate <-> 2-acetamido-5-oxopentanoate + L-glutamate in the cytosol. acetylornithine transaminase (EC 2.6.1.11), encoded by BN4220_RS13355.
- ATP + L-glutamate -> ADP + L-Glutamate 5-phosphate in the cytosol. glutamate 5-kinase (EC 2.7.2.11), encoded by BN4220_RS17905.
- L-Glutamate 5-phosphate + H+ + NADPH <-> L-Glutamate 5-semialdehyde + NADP+ + phosphate in the cytosol. Glutamate-5-semialdehyde dehydrogenase, reversible (EC 1.2.1.41), encoded by BN4220_RS17890.
- N(2)-acetyl-L-ornithine + L-glutamate <-> N-acetyl-L-glutamate(2-) + Ornithine in the cytosol. ornithine transacetylase (EC 2.3.1.35), encoded by BN4220_RS13345.
- N-acetyl-L-glutamate(2-) + ATP -> N-acetyl-L-gamma-glutamyl phosphate(3-) + ADP in the cytosol. acetylglutamate kinase (EC 2.7.2.8), encoded by BN4220_RS13350.
- L-arginine + H+ -> agmatinium(2+) + CO2 in the cytosol. arginine decarboxylase (EC 4.1.1.19), encoded by BN4220_RS00960.
- agmatinium(2+) + H2O -> Putrescine + Urea in the cytosol. agmatinase (EC 3.5.3.11), encoded by BN4220_RS00950.
- L-Aspartate 4-semialdehyde + NADPH + Putrescine <-> Carboxyspermidine + H2O + NADP+ in the cytosol. carboxyspermidine:NADP+ oxidoreductase (EC 1.5.1.43), encoded by BN4220_RS00945.
- Carboxyspermidine + 2 H+ -> CO2 + Spermidine in the cytosol. carboxyspermidine decarboxylase (EC 4.1.1, 4.1.1.96), encoded by BN4220_RS00940.
- ATP + CO2 + Ammonium -> ADP + Carbamoyl phosphate + 2 H+ in the cytosol. Carbamate kinase, encoded by BN4220_RS05255.
- creatinine + H2O + H+ <-> N-Methylhydantoin + Ammonium in the cytosol. Creatinine iminohydrolase, encoded by BN4220_RS01790 or BN4220_RS11970.
- 4-hydroxy-2-oxoglutarate(2-) <-> glyoxylate + Pyruvate in the cytosol. 2-dehydro-3-deoxy-phosphogluconate aldolase (EC 4.1.2.14), encoded by BN4220_RS04100 and BN4220_RS04100.
- 5-Methylthioadenosine + H2O -> 5-Methylthio-D-ribose + Adenine in the cytosol. methylthioadenosine nucleosidase (EC 3.2.2.16), encoded by (BN4220_RS10090 or BN4220_RS02660 or BN4220_RS10085 or BN4220_RS10270) and (BN4220_RS02660 or BN4220_RS10270 or BN4220_RS10085 or BN4220_RS10090).
- NADP+ + L-proline <-> 1-Pyrroline-5-carboxylate + 2 H+ + NADPH in the cytosol. L-ProlineNADP+ 5-oxidoreductase (EC 1.5.1.2), encoded by BN4220_RS17515.
- NAD+ + L-proline -> 1-Pyrroline-5-carboxylate + 2 H+ + NADH in the cytosol. L-ProlineNAD+ 5-Oxidoreductase (EC 1.5.1.2, 1.5.99.8), encoded by BN4220_RS17515.

Genes: BN4220_RS13350, BN4220_RS13355, BN4220_RS00950, BN4220_RS00960, BN4220_RS05255, BN4220_RS01790, BN4220_RS11970, BN4220_RS00940, BN4220_RS00945, BN4220_RS04100, BN4220_RS17890, BN4220_RS17905, BN4220_RS10090, BN4220_RS02660, BN4220_RS10085, BN4220_RS10270, BN4220_RS13345, BN4220_RS17515

Subsystem: Arginine and proline metabolism